Lactobacillus kunkeei strain LAce (Tjmoutinho/Lactobacillus): Histidine metabolism
Organism: Apilactobacillus kunkeei
3 reactions and 3 genes.
The model file names no subsystems; reactions are grouped by the subsystem or pathway that their identifiers have in BiGG, VMH, KEGG or MetaCyc, so a group may be only a fragment of its pathway.

1. N-Formyl-L-aspartate amidohydrolase (rxn00376_c), EC 3.5.1.15, 3.5.1.8
   H2O + N-Formyl-L-aspartate <=> L-Aspartate + Formate  (cytosol)
   Genes: 148814_._20_._peg_._472

2. N-Formimino-L-glutamate formiminohydrolase (rxn01639_c), EC 3.5.3.8
   L-Glutamate + Formamide => H2O + N-Formimino-L-glutamate  (cytosol)
   Genes: 148814_._20_._peg_._1251

3. 5-Formiminotetrahydrofolate:L-glutamate N-formiminotransferase (rxn01641_c), EC 2.1.2.5
   L-Glutamate + 5-Formiminotetrahydrofolate <=> Tetrahydrofolate + N-Formimino-L-glutamate  (cytosol)
   Genes: 148814_._20_._peg_._702

Genes: 148814_._20_._peg_._472, 148814_._20_._peg_._1251, 148814_._20_._peg_._702